Glyoxylate and dicarboxylate metabolism - Thermus thermophilus HB8
KEGG pathway ttj00630
Organism: Thermus thermophilus HB8 (Prokaryotes > Bacteria > Deinococcota > Thermus)
Genes are placed on KEGG's reference pathway by orthology. The organism may not use every step.
Class: Metabolism > Carbohydrate metabolism

Glyoxylate cycle (module M00012, complete in this genome):
Step 1: Acetyl-CoA + Oxaloacetate <=> Citrate. Citrate + CoA <=> Acetyl-CoA + H2O + Oxaloacetate (R00351, EC 2.3.3.1, 2.3.3.5). Catalysed by citrate synthase: TTHA1343.
Step 2: Citrate <=> cis-Aconitate. Citrate <=> cis-Aconitate + H2O (R01325, EC 4.2.1.3). Catalysed by aconitate hydratase: TTHA0726.
Step 3: cis-Aconitate <=> Isocitrate. Isocitrate <=> cis-Aconitate + H2O (R01900, EC 4.2.1.3). Catalysed by aconitate hydratase: TTHA0726.
Step 4: Isocitrate => Glyoxylate. Isocitrate <=> Succinate + Glyoxylate (R00479, EC 4.1.3.1). Catalysed by isocitrate/methylisocitrate lyase: TTHA1836.
Step 5: Acetyl-CoA + Glyoxylate <=> (S)-Malate. (S)-Malate + CoA <=> Acetyl-CoA + H2O + Glyoxylate (R00472, EC 2.3.3.9). Catalysed by malate synthase: TTHA0506.
Step 6: (S)-Malate <=> Oxaloacetate. (S)-Malate + NAD+ <=> Oxaloacetate + NADH + H+ (R00342, EC 1.1.1.37). Catalysed by malate dehydrogenase: TTHA0536.

Propanoyl-CoA metabolism, propanoyl-CoA => succinyl-CoA (module M00741, partly present):
Step 1: Propanoyl-CoA => (S)-Methylmalonyl-CoA. Reaction R01859. No gene is listed for this step.
Step 2: (S)-Methylmalonyl-CoA => (R)-Methylmalonyl-CoA. (R)-Methylmalonyl-CoA <=> (S)-Methylmalonyl-CoA (R02765, EC 5.1.99.1). Catalysed by methylmalonyl-CoA/ethylmalonyl-CoA epimerase: TTHA0392.
Step 3: (R)-Methylmalonyl-CoA <=> Succinyl-CoA (R00833, EC 5.4.99.2). Catalysed by methylmalonyl-CoA mutase, N-terminal domain: TTHA1039, TTHA1246; methylmalonyl-CoA mutase, C-terminal domain: TTHA1038.

Further reactions:
Acetyl-CoA => Acetoacetyl-CoA. 2 Acetyl-CoA <=> CoA + Acetoacetyl-CoA (R00238, EC 2.3.1.9). Catalysed by acetyl-CoA C-acetyltransferase: TTHA0559.
(2S)-Ethylmalonyl-CoA <=> (2R)-Ethylmalonyl-CoA (R09979, EC 5.1.99.1). Catalysed by methylmalonyl-CoA/ethylmalonyl-CoA epimerase: TTHA0392.
Glycolate + Oxygen <=> Glyoxylate + Hydrogen peroxide (R00475, EC 1.1.3.15). Catalysed by glycolate dehydrogenase FAD-linked subunit: TTHA0505, TTHA0797; glycolate dehydrogenase FAD-binding subunit: TTHA0504; glycolate dehydrogenase iron-sulfur subunit: TTHA0503.
Glyoxylate + L-Glutamate => 2-Oxoglutarate + Glycine. Glycine + 2-Oxoglutarate <=> Glyoxylate + L-Glutamate (R00372, EC 2.6.1.44). Catalysed by alanine-glyoxylate transaminase / serine-glyoxylate transaminase / serine-pyruvate transaminase: TTHA0173.
Glyoxylate => Glycine. L-Alanine + Glyoxylate <=> Pyruvate + Glycine (R00369, EC 2.6.1.44). Catalysed by alanine-glyoxylate transaminase / serine-glyoxylate transaminase / serine-pyruvate transaminase: TTHA0173.
Glycine => L-Serine. 5,10-Methylenetetrahydrofolate + Glycine + H2O <=> Tetrahydrofolate + L-Serine (R00945, EC 2.1.2.1). Catalysed by glycine hydroxymethyltransferase: TTHA1524.
L-Serine + Glyoxylate <=> Hydroxypyruvate + Glycine (R00588, EC 2.6.1.45). Catalysed by alanine-glyoxylate transaminase / serine-glyoxylate transaminase / serine-pyruvate transaminase: TTHA0173.
Hydroxypyruvate => D-Glycerate. D-Glycerate + NAD+ <=> Hydroxypyruvate + NADH + H+ (R01388, EC 1.1.1.26). Catalysed by glyoxylate reductase: TTHA0786.
Glycine => Ammonia. Glycine + Tetrahydrofolate + NAD+ <=> 5,10-Methylenetetrahydrofolate + Ammonia + CO2 + NADH + H+ (R01221, EC 1.4.1.27). Catalysed by glycine cleavage system P protein (glycine dehydrogenase) subunit 1: TTHA0525; glycine cleavage system P protein (glycine dehydrogenase) subunit 2: TTHA0526; dihydrolipoyl dehydrogenase: TTHA0287, TTHA0233; glycine cleavage system T protein (aminomethyltransferase): TTHA0523; glycine cleavage system H protein: TTHA0524.
Glycolate => Glyoxylate. Glycolate + Acceptor <=> Glyoxylate + Reduced acceptor (R00476, EC 1.1.99.14). Catalysed by glycolate dehydrogenase FAD-linked subunit: TTHA0505, TTHA0797; glycolate dehydrogenase FAD-binding subunit: TTHA0504; glycolate dehydrogenase iron-sulfur subunit: TTHA0503.
Glycolate <=> Glyoxylate. Glycolate + NAD+ <=> Glyoxylate + NADH + H+ (R00717, EC 1.1.1.26). Catalysed by glyoxylate reductase: TTHA0786.
L-Glutamate => L-Glutamine. ATP + L-Glutamate + Ammonia <=> ADP + Orthophosphate + L-Glutamine (R00253, EC 6.3.1.2). Catalysed by glutamine synthetase: TTHA1329.
D-Glycerate => 2-Phospho-D-glycerate. D-Glycerate + ATP <=> 2-Phospho-D-glycerate + ADP (R08572, EC 2.7.1.165). Catalysed by glycerate 2-kinase: TTHA0500.
Acetate => Acetyl-CoA. ATP + Acetate + CoA <=> AMP + Diphosphate + Acetyl-CoA (R00235, EC 6.2.1.1). Catalysed by acetyl-CoA synthetase: TTHA1248, TTHA1249, TTHA1250, TTHA1285.
4-Hydroxy-2-oxoglutarate <=> Pyruvate + Glyoxylate (R00470, EC 4.1.3.42). Catalysed by 2-dehydro-3-deoxyphosphogluconate aldolase / (4S)-4-hydroxy-2-oxoglutarate aldolase: TTHB072.
N-Formylderivatives => Formate. 10-Formyltetrahydrofolate + H2O <=> Formate + Tetrahydrofolate (R00944, EC 3.5.1.10). Catalysed by formyltetrahydrofolate deformylase: TTHA1321.

Modules complete in this genome:
Glyoxylate cycle (M00012)
Glycine cleavage system (M00621)
